Pentose phosphate pathway in Enterococcus faecalis CH116
Subsystem of AGORA2 Enterococcus faecalis CH116, a genome-scale metabolic model of Enterococcus faecalis CH116, version 2.01. It holds 25 reactions and 21 genes.

1. Deoxyribokinase, EC 2.7.1.15
   ATP + 2-deoxy-D-ribose -> 2-deoxy-D-ribose 5-phosphate(2-) + ADP + proton  (cytosol)
   Genes: UMC_RS18040

2. 2-Deoxy-D-ribose-5-phosphate acetaldehyde-lyase, EC 4.1.2.4
   2-deoxy-D-ribose 5-phosphate(2-) <-> Acetaldehyde + Glyceraldehyde 3-phosphate  (cytosol)
   Genes: UMC_RS04715

3. Transaldolase, EC 2.2.1.2
   Glyceraldehyde 3-phosphate + Sedoheptulose 7-phosphate <-> D-Erythrose 4-phosphate + D-Fructose 6-phosphate  (cytosol)
   Genes: 1158660.3.2108_41.peg

4. Sedoheptulose 1,7-bisphosphate D-glyceraldehyde-3-phosphate-lyase, EC 4.1.2.13
   Sedoheptulose 1,7-bisphosphate <-> Dihydroxyacetone phosphate + D-Erythrose 4-phosphate  (cytosol)
   Genes: UMC_RS09780

5. Transketolase, EC 2.2.1.1
   D-Erythrose 4-phosphate + D-xylulose 5-phosphate(2-) <-> D-Fructose 6-phosphate + Glyceraldehyde 3-phosphate  (cytosol)
   Genes: 1158660.3.1509_42.peg

6. Transketolase, EC 2.2.1.1
   alpha-D-Ribose 5-phosphate + D-xylulose 5-phosphate(2-) <-> Glyceraldehyde 3-phosphate + Sedoheptulose 7-phosphate  (cytosol)
   Genes: 1158660.3.1509_42.peg

7. ATPSedoheptulose 7-phosphate 1-phosphotransferase, EC 2.7.1.11
   ATP + Sedoheptulose 7-phosphate -> ADP + proton + Sedoheptulose 1,7-bisphosphate  (cytosol)
   Genes: UMC_RS09080

8. 2-Deoxy-D-Ribose 1-Phosphate 1, 5-Phosphomutase Ec:5.4.2.7
   2-Deoxy-D-ribose 1-phosphate <-> 2-deoxy-D-ribose 5-phosphate(2-)  (cytosol)
   Genes: UMC_RS04755

9. beta-D-Glucose-6-phosphateNADP+ 1-oxoreductase, EC 1.1.1.49
   beta-D-glucose 6-phosphate + Nicotinamide adenine dinucleotide phosphate <-> 6-phospho-D-glucono-1,5-lactone + proton + Nicotinamide adenine dinucleotide phosphate - reduced  (cytosol)
   Genes: 1158660.3.1016_46.peg

10. 6-Phosphogluconolactonase, EC 3.1.1.31
   6-phospho-D-glucono-1,5-lactone + Water -> 6-Phospho-D-gluconate + proton  (cytosol)
   Genes: 1158660.3.1816_32.peg

11. 6-phosphogluconate dehydratase, EC 4.2.1.12
   6-Phospho-D-gluconate -> 2-Dehydro-3-deoxy-D-gluconate 6-phosphate + Water  (cytosol)

12. 2-dehydro-3-deoxy-phosphogluconate aldolase, EC 4.1.2.14
   2-Dehydro-3-deoxy-D-gluconate 6-phosphate -> Glyceraldehyde 3-phosphate + Pyruvate  (cytosol)

13. Phosphogluconate Dehydrogenase, EC 1.1.1.351, 1.1.1.44
   6-Phospho-D-gluconate + Nicotinamide adenine dinucleotide phosphate -> Carbon dioxide + Nicotinamide adenine dinucleotide phosphate - reduced + D-ribulose 5-phosphate(2-)  (cytosol)
   Genes: 1158660.3.1059_18.peg or 1158660.3.2982_18.peg

14. Ribulose 5-Phosphate 3-Epimerase, EC 5.1.3.1
   D-ribulose 5-phosphate(2-) <-> D-xylulose 5-phosphate(2-)  (cytosol)
   Genes: UMC_RS11130 or UMC_RS18795

15. Ribose-5-Phosphate Isomerase, EC 5.3.1.6
   alpha-D-Ribose 5-phosphate <-> D-ribulose 5-phosphate(2-)  (cytosol)
   Genes: 1158660.3.214_39.peg

16. glucose 6-phosphate dehydrogenase
   D-Glucose 6-phosphate + Nicotinamide adenine dinucleotide phosphate -> 6-phospho-D-glucono-1,5-lactone + proton + Nicotinamide adenine dinucleotide phosphate - reduced  (cytosol)
   Genes: 1158660.3.1016_46.peg

17. Glucose dehydrogenase (ubiquinone-8 as acceptor)
   D-glucose [extracellular space] + Water [extracellular space] + Ubiquinone-8 [cytosol] -> D-gluconate [extracellular space] + proton [extracellular space] + Ubiquinol-8 [cytosol]

18. Gluconate dehydratase, EC 4.2.1.39
   D-gluconate -> 2-Dehydro-3-deoxy-D-gluconate + Water  (cytosol)
   Genes: UMC_RS14535

19. gluconokinase, EC 2.7.1.12
   ATP + D-gluconate -> 6-Phospho-D-gluconate + ADP + proton  (cytosol)
   Genes: UMC_RS19255

20. beta-D-Glucose:NAD+ 1-oxoreductase, EC 1.1.1.47
   beta D-glucose + Nicotinamide adenine dinucleotide <-> Gluconolactone + proton + Nicotinamide adenine dinucleotide - reduced  (cytosol)
   Genes: 1158660.3.123_16.peg or 1158660.3.2097_16.peg

21. beta-D-Glucose:NADP+ 1-oxoreductase, EC 1.1.1.47
   beta D-glucose + Nicotinamide adenine dinucleotide phosphate <-> Gluconolactone + proton + Nicotinamide adenine dinucleotide phosphate - reduced  (cytosol)
   Genes: 1158660.3.123_16.peg or 1158660.3.2097_16.peg

22. Phosphopentomutase, EC 5.4.2.-, 5.4.2.2, 5.4.2.7
   alpha-D-Ribose 1-phosphate <-> alpha-D-Ribose 5-phosphate  (cytosol)
   Genes: UMC_RS04755

23. Phosphoribosylpyrophosphate Synthetase, EC 2.7.6.1
   ATP + alpha-D-Ribose 5-phosphate <-> AMP + proton + 5-Phospho-alpha-D-ribose 1-diphosphate  (cytosol)
   Genes: UMC_RS18980 or UMC_RS13700

24. Ribokinase, EC 2.7.1.15
   ATP + D-ribose -> ADP + proton + alpha-D-Ribose 5-phosphate  (cytosol)
   Genes: UMC_RS18040

25. Xylulokinase, EC 2.7.1.17
   ATP + D-xylulose -> ADP + proton + D-xylulose 5-phosphate(2-)  (cytosol)
   Genes: UMC_RS06970

Genes: UMC_RS18040, UMC_RS04715, UMC_RS09780, 1158660.3.1016_46.peg, UMC_RS14535, 1158660.3.1059_18.peg, 1158660.3.2982_18.peg, UMC_RS19255, 1158660.3.123_16.peg, 1158660.3.2097_16.peg, UMC_RS09080, 1158660.3.1816_32.peg, UMC_RS04755, UMC_RS18980, UMC_RS13700, UMC_RS11130, UMC_RS18795, 1158660.3.214_39.peg, 1158660.3.2108_41.peg, 1158660.3.1509_42.peg, UMC_RS06970